L-aspartate degradation II in Serinicoccus marinus
Subsystem of Serinicoccus-marinus (paromita98/RECONSTRUCTION-OF-GENOME-SCALE-METABOLIC-MODEL), a genome-scale metabolic model of Serinicoccus marinus. It holds 8 reactions and 3 genes.

reaction | equation | compartment | EC | gene rule | PMID
rxn00248_c0: (S)-malate:NAD+ oxidoreductase | NAD + L-Malate <-> H+ + NADH + Oxaloacetate | cytosol | 1.1.1.37 | NZ_CP043808_1_2308099_2309085 | -
rxn00260_c0: L-Aspartate:2-oxoglutarate aminotransferase | 2-Oxoglutarate + L-Aspartate <-> L-Glutamate + Oxaloacetate | cytosol | 2.6.1.1 | NZ_CP043808_1_2527599_2528771 | -
rxn00493_c0: L-Phenylalanine:2-oxoglutarate aminotransferase | 2-Oxoglutarate + L-Phenylalanine <-> L-Glutamate + Phenylpyruvate | cytosol | 2.6.1.1, 2.6.1.57, 2.6.1.27 | NZ_CP043808_1_2527599_2528771 | -
rxn00527_c0: L-Tyrosine:2-oxoglutarate aminotransferase | 2-Oxoglutarate + L-Tyrosine <-> L-Glutamate + p-hydroxyphenylpyruvate | cytosol | 2.6.1.1 | NZ_CP043808_1_2527599_2528771 | -
rxn00647_c0: L-Cysteine:2-oxoglutarate aminotransferase | 2-Oxoglutarate + L-Cysteine <-> L-Glutamate + Mercaptopyruvate | cytosol | 2.6.1.1 | NZ_CP043808_1_2527599_2528771 | -
rxn01757_c0: L-Cysteate:2-oxoglutarate aminotransferase | 2-Oxoglutarate + L-Cysteate <-> L-Glutamate + 3-Sulfopyruvate | cytosol | 2.6.1.1 | NZ_CP043808_1_2527599_2528771 | -
rxn01906_c0: 3-Sulfino-L-alanine:2-oxoglutarate aminotransferase | 2-Oxoglutarate + 3-Sulfinoalanine <-> L-Glutamate + 3-Sulfinopyruvate | cytosol | 2.6.1.1 | NZ_CP043808_1_2527599_2528771 | -
rxn15507_c0: L-erythro-4-Hydroxyglutamate:2-oxoglutarate aminotransferase | 2-Oxoglutarate + (2S,4R)-2-amino-4-hydroxypentanedioate <-> L-Glutamate + (2R)-2-hydroxy-4-oxopentanedioate | cytosol | 2.6.1.1 | NZ_CP043808_1_1246767_1247471 or NZ_CP043808_1_2527599_2528771 | -